Degradation of aromatic compounds - Montipora foliosa
KEGG pathway mfoo01220
Organism: Montipora foliosa (Eukaryotes > Animals > other Eumetazoa > Cnidarians)
The steps and any description are KEGG's general ones. This genome's genes are matched to them by orthology.
Only part of this genome's gene assignments is listed here.
Class: Pathway map

Reactions
  epsilon-Caprolactone => 6-Hydroxyhexanoic acid. epsilon-Caprolactone + H2O <=> 6-Hydroxyhexanoic acid (R03751, EC 3.1.1.17). Catalysed by gluconolactonase: 137984588.
  6-Hydroxyhexanoic acid => Adipate semialdehyde. 6-Hydroxyhexanoic acid + NADP+ <=> Adipate semialdehyde + NADPH + H+ (R05231, EC 1.1.1.2). Catalysed by alcohol dehydrogenase (NADP+): 137973459.
  1-Hydroxymethylnaphthalene => 1-Naphthaldehyde. 1-Hydroxymethylnaphthalene + NAD+ <=> 1-Naphthaldehyde + NADH + H+ (R06917, EC 1.1.1.1). Catalysed by S-(hydroxymethyl)glutathione dehydrogenase / alcohol dehydrogenase: 138003321.
  (2-Naphthyl)methanol => 2-Naphthaldehyde. (2-Naphthyl)methanol + NAD+ <=> 2-Naphthaldehyde + NADH + H+ (R06927, EC 1.1.1.1). Catalysed by S-(hydroxymethyl)glutathione dehydrogenase / alcohol dehydrogenase: 138003321.
